One subsystem of The Consensus Genome-Scale Metabolic Model of Yeast (vttresearch/Comp2GPR), a genome-scale metabolic model of Saccharomyces cerevisiae S288C: 365 reactions and 21 genes (part 2 of 3).

115. PC (1-18:1, 2-18:1) diacylglycerol (1-18:0, 2-18:1) acyltransferase, ER membrane, EC 2.3.1.158
   diglyceride (1-18:0, 2-18:1) + phosphatidylcholine (1-18:1, 2-18:1) ⇌ triglyceride (1-18:0, 2-18:1, 3-18:1) + 1-acylglycerophosphocholine (18:1)  (endoplasmic reticulum membrane)
   Evidence: PMID 22345606

116. PE (1-16:0, 2-18:1) diacylglycerol (1-18:0, 2-18:1) acyltransferase, ER membrane, EC 2.3.1.158
   diglyceride (1-18:0, 2-18:1) + phosphatidylethanolamine (1-16:0, 2-18:1) ⇌ triglyceride (1-18:0, 2-18:1, 3-18:1) + 1-acylglycerophosphoethanolamine (16:0)  (endoplasmic reticulum membrane)
   Evidence: PMID 22345606

117. PE (1-16:1, 2-18:1) diacylglycerol (1-18:0, 2-18:1) acyltransferase, ER membrane, EC 2.3.1.158
   diglyceride (1-18:0, 2-18:1) + phosphatidylethanolamine (1-16:1, 2-18:1) ⇌ triglyceride (1-18:0, 2-18:1, 3-18:1) + 1-acylglycerophosphoethanolamine (16:1)  (endoplasmic reticulum membrane)
   Evidence: PMID 22345606

118. PE (1-18:0, 2-18:1) diacylglycerol (1-18:0, 2-18:1) acyltransferase, ER membrane, EC 2.3.1.158
   diglyceride (1-18:0, 2-18:1) + phosphatidylethanolamine (1-18:0, 2-18:1) ⇌ triglyceride (1-18:0, 2-18:1, 3-18:1) + 1-acylglycerophosphoethanolamine (18:0)  (endoplasmic reticulum membrane)
   Evidence: PMID 22345606

119. PE (1-18:1, 2-18:1) diacylglycerol (1-18:0, 2-18:1) acyltransferase, ER membrane, EC 2.3.1.158
   diglyceride (1-18:0, 2-18:1) + phosphatidylethanolamine (1-18:1, 2-18:1) ⇌ triglyceride (1-18:0, 2-18:1, 3-18:1) + 1-acylglycerophosphoethanolamine (18:1)  (endoplasmic reticulum membrane)
   Evidence: PMID 22345606

120. PC (1-16:0, 2-18:1) diacylglycerol (1-18:0, 2-18:1) acyltransferase, ER membrane, EC 2.3.1.158
   diglyceride (1-18:0, 2-18:1) + phosphatidylcholine (1-16:0, 2-18:1) ⇌ triglyceride (1-18:0, 2-18:1, 3-18:1) + 1-acylglycerophosphocholine (16:0)  (endoplasmic reticulum membrane)
   Evidence: PMID 22345606

121. PC (1-16:1, 2-18:1) diacylglycerol (1-18:0, 2-18:1) acyltransferase, ER membrane, EC 2.3.1.158
   diglyceride (1-18:0, 2-18:1) + phosphatidylcholine (1-16:1, 2-18:1) ⇌ triglyceride (1-18:0, 2-18:1, 3-18:1) + 1-acylglycerophosphocholine (16:1)  (endoplasmic reticulum membrane)
   Evidence: PMID 22345606

122. PC (1-18:0, 2-18:1) diacylglycerol (1-18:0, 2-18:1) acyltransferase, ER membrane, EC 2.3.1.158
   diglyceride (1-18:0, 2-18:1) + phosphatidylcholine (1-18:0, 2-18:1) ⇌ triglyceride (1-18:0, 2-18:1, 3-18:1) + 1-acylglycerophosphocholine (18:0)  (endoplasmic reticulum membrane)
   Evidence: PMID 22345606

123. PC (1-18:0, 2-16:1) diacylglycerol (1-18:1, 2-18:1) acyltransferase, ER membrane, EC 2.3.1.158
   diglyceride (1-18:1, 2-18:1) + phosphatidylcholine (1-18:0, 2-16:1) ⇌ triglyceride (1-18:1, 2-18:1, 3-16:1) + 1-acylglycerophosphocholine (18:0)  (endoplasmic reticulum membrane)
   Evidence: PMID 22345606

124. PE (1-16:0, 2-16:1) diacylglycerol (1-18:1, 2-18:1) acyltransferase, ER membrane, EC 2.3.1.158
   diglyceride (1-18:1, 2-18:1) + phosphatidylethanolamine (1-16:0, 2-16:1) ⇌ triglyceride (1-18:1, 2-18:1, 3-16:1) + 1-acylglycerophosphoethanolamine (16:0)  (endoplasmic reticulum membrane)
   Evidence: PMID 22345606

125. PE (1-16:1, 2-16:1) diacylglycerol (1-18:1, 2-18:1) acyltransferase, ER membrane, EC 2.3.1.158
   diglyceride (1-18:1, 2-18:1) + phosphatidylethanolamine (1-16:1, 2-16:1) ⇌ triglyceride (1-18:1, 2-18:1, 3-16:1) + 1-acylglycerophosphoethanolamine (16:1)  (endoplasmic reticulum membrane)
   Evidence: PMID 22345606

126. PE (1-18:0, 2-16:1) diacylglycerol (1-18:1, 2-18:1) acyltransferase, ER membrane, EC 2.3.1.158
   diglyceride (1-18:1, 2-18:1) + phosphatidylethanolamine (1-18:0, 2-16:1) ⇌ triglyceride (1-18:1, 2-18:1, 3-16:1) + 1-acylglycerophosphoethanolamine (18:0)  (endoplasmic reticulum membrane)
   Evidence: PMID 22345606

127. PE (1-18:1, 2-16:1) diacylglycerol (1-18:1, 2-18:1) acyltransferase, ER membrane, EC 2.3.1.158
   diglyceride (1-18:1, 2-18:1) + phosphatidylethanolamine (1-18:1, 2-16:1) ⇌ triglyceride (1-18:1, 2-18:1, 3-16:1) + 1-acylglycerophosphoethanolamine (18:1)  (endoplasmic reticulum membrane)
   Evidence: PMID 22345606

128. PC (1-16:0, 2-16:1) diacylglycerol (1-18:1, 2-18:1) acyltransferase, ER membrane, EC 2.3.1.158
   diglyceride (1-18:1, 2-18:1) + phosphatidylcholine (1-16:0, 2-16:1) ⇌ triglyceride (1-18:1, 2-18:1, 3-16:1) + 1-acylglycerophosphocholine (16:0)  (endoplasmic reticulum membrane)
   Evidence: PMID 22345606

129. PC (1-16:1, 2-16:1) diacylglycerol (1-18:1, 2-18:1) acyltransferase, ER membrane, EC 2.3.1.158
   diglyceride (1-18:1, 2-18:1) + phosphatidylcholine (1-16:1, 2-16:1) ⇌ triglyceride (1-18:1, 2-18:1, 3-16:1) + 1-acylglycerophosphocholine (16:1)  (endoplasmic reticulum membrane)
   Evidence: PMID 22345606

130. PC (1-18:1, 2-16:1) diacylglycerol (1-18:1, 2-18:1) acyltransferase, ER membrane, EC 2.3.1.158
   diglyceride (1-18:1, 2-18:1) + phosphatidylcholine (1-18:1, 2-16:1) ⇌ triglyceride (1-18:1, 2-18:1, 3-16:1) + 1-acylglycerophosphocholine (18:1)  (endoplasmic reticulum membrane)
   Evidence: PMID 22345606

131. PC (1-18:1, 2-18:1) diacylglycerol (1-18:1, 2-18:1) acyltransferase, ER membrane, EC 2.3.1.158
   diglyceride (1-18:1, 2-18:1) + phosphatidylcholine (1-18:1, 2-18:1) ⇌ triglyceride (1-18:1, 2-18:1, 3-18:1) + 1-acylglycerophosphocholine (18:1)  (endoplasmic reticulum membrane)
   Evidence: PMID 22345606

132. PE (1-16:0, 2-18:1) diacylglycerol (1-18:1, 2-18:1) acyltransferase, ER membrane, EC 2.3.1.158
   diglyceride (1-18:1, 2-18:1) + phosphatidylethanolamine (1-16:0, 2-18:1) ⇌ triglyceride (1-18:1, 2-18:1, 3-18:1) + 1-acylglycerophosphoethanolamine (16:0)  (endoplasmic reticulum membrane)
   Evidence: PMID 22345606

133. PE (1-16:1, 2-18:1) diacylglycerol (1-18:1, 2-18:1) acyltransferase, ER membrane, EC 2.3.1.158
   diglyceride (1-18:1, 2-18:1) + phosphatidylethanolamine (1-16:1, 2-18:1) ⇌ triglyceride (1-18:1, 2-18:1, 3-18:1) + 1-acylglycerophosphoethanolamine (16:1)  (endoplasmic reticulum membrane)
   Evidence: PMID 22345606

134. PE (1-18:0, 2-18:1) diacylglycerol (1-18:1, 2-18:1) acyltransferase, ER membrane, EC 2.3.1.158
   diglyceride (1-18:1, 2-18:1) + phosphatidylethanolamine (1-18:0, 2-18:1) ⇌ triglyceride (1-18:1, 2-18:1, 3-18:1) + 1-acylglycerophosphoethanolamine (18:0)  (endoplasmic reticulum membrane)
   Evidence: PMID 22345606

135. PE (1-18:1, 2-18:1) diacylglycerol (1-18:1, 2-18:1) acyltransferase, ER membrane, EC 2.3.1.158
   diglyceride (1-18:1, 2-18:1) + phosphatidylethanolamine (1-18:1, 2-18:1) ⇌ triglyceride (1-18:1, 2-18:1, 3-18:1) + 1-acylglycerophosphoethanolamine (18:1)  (endoplasmic reticulum membrane)
   Evidence: PMID 22345606

136. PC (1-16:0, 2-18:1) diacylglycerol (1-18:1, 2-18:1) acyltransferase, ER membrane, EC 2.3.1.158
   diglyceride (1-18:1, 2-18:1) + phosphatidylcholine (1-16:0, 2-18:1) ⇌ triglyceride (1-18:1, 2-18:1, 3-18:1) + 1-acylglycerophosphocholine (16:0)  (endoplasmic reticulum membrane)
   Evidence: PMID 22345606

137. PC (1-16:1, 2-18:1) diacylglycerol (1-18:1, 2-18:1) acyltransferase, ER membrane, EC 2.3.1.158
   diglyceride (1-18:1, 2-18:1) + phosphatidylcholine (1-16:1, 2-18:1) ⇌ triglyceride (1-18:1, 2-18:1, 3-18:1) + 1-acylglycerophosphocholine (16:1)  (endoplasmic reticulum membrane)
   Evidence: PMID 22345606

138. PC (1-18:0, 2-18:1) diacylglycerol (1-18:1, 2-18:1) acyltransferase, ER membrane, EC 2.3.1.158
   diglyceride (1-18:1, 2-18:1) + phosphatidylcholine (1-18:0, 2-18:1) ⇌ triglyceride (1-18:1, 2-18:1, 3-18:1) + 1-acylglycerophosphocholine (18:0)  (endoplasmic reticulum membrane)
   Evidence: PMID 22345606

139. diacylglycerol acyltransferase (1-16:0, 2-16:1, 3-18:0), ER membrane, EC 2.3.1.20, 2.3.1.22, 2.3.1.26
   stearoyl-CoA + diglyceride (1-16:0, 2-16:1) → coenzyme A + triglyceride (1-16:0, 2-16:1, 3-18:0)  (endoplasmic reticulum membrane)
   Evidence: PMID 22345606

140. diacylglycerol acyltransferase (1-16:0, 2-16:1, 3-18:1), ER membrane, EC 2.3.1.20, 2.3.1.22, 2.3.1.26
   oleoyl-CoA + diglyceride (1-16:0, 2-16:1) → coenzyme A + triglyceride (1-16:0, 2-16:1, 3-18:1)  (endoplasmic reticulum membrane)
   Evidence: PMID 22345606

141. 1-acyl-sn-glycerol-3-phosphate acyltransferase (1-16:0, 2-18:1), ER membrane, EC 2.3.1.23, 2.3.1.51
   oleoyl-CoA + 1-acyl-sn-glycerol 3-phosphate (16:0) → coenzyme A + phosphatidate (1-16:0, 2-18:1)  (endoplasmic reticulum membrane)
   Genes: LOA1 [YPR139C] or ALE1 [YOR175C]
   Evidence: PMID 22345606

142. PA phosphatase (1-16:0, 2-18:1), ER membrane, EC 3.1.3.4
   H2O + phosphatidate (1-16:0, 2-18:1) → 2 H+ + phosphate + diglyceride (1-16:0, 2-18:1)  (endoplasmic reticulum membrane)
   Evidence: PMID 22345606
   Note: model.S(1281,1037) curated (PR #222)

143. diacylglycerol acyltransferase (1-16:0, 2-18:1, 3-16:0), ER membrane, EC 2.3.1.20, 2.3.1.22, 2.3.1.26
   palmitoyl-CoA + diglyceride (1-16:0, 2-18:1) → coenzyme A + triglyceride (1-16:0, 2-18:1, 3-16:0)  (endoplasmic reticulum membrane)
   Evidence: PMID 22345606

144. diacylglycerol acyltransferase (1-16:0, 2-18:1, 3-16:1), ER membrane, EC 2.3.1.20, 2.3.1.22, 2.3.1.26
   palmitoleoyl-CoA(4-) + diglyceride (1-16:0, 2-18:1) → coenzyme A + triglyceride (1-16:0, 2-18:1, 3-16:1)  (endoplasmic reticulum membrane)
   Evidence: PMID 22345606

145. diacylglycerol acyltransferase (1-16:0, 2-18:1, 3-18:0), ER membrane, EC 2.3.1.20, 2.3.1.22, 2.3.1.26
   stearoyl-CoA + diglyceride (1-16:0, 2-18:1) → coenzyme A + triglyceride (1-16:0, 2-18:1, 3-18:0)  (endoplasmic reticulum membrane)
   Evidence: PMID 22345606

146. diacylglycerol acyltransferase (1-16:0, 2-18:1, 3-18:1), ER membrane, EC 2.3.1.20, 2.3.1.22, 2.3.1.26
   oleoyl-CoA + diglyceride (1-16:0, 2-18:1) → coenzyme A + triglyceride (1-16:0, 2-18:1, 3-18:1)  (endoplasmic reticulum membrane)
   Evidence: PMID 22345606

147. glycerol-3-phosphate acyltransferase (16:1), ER membrane, EC 2.3.1.15, 2.3.1.42
   2 H+ + palmitoleoyl-CoA(4-) + glycerol 3-phosphate → coenzyme A + 1-acyl-sn-glycerol 3-phosphate (16:1)  (endoplasmic reticulum membrane)
   Genes: GPT2 [YKR067W] or SCT1 [YBL011W]
   Evidence: PMID 22345606
   Note: model.S(1281,1001) curated (PR #222)

148. 1-acyl-sn-glycerol-3-phosphate acyltransferase (1-16:1, 2-16:1), ER membrane, EC 2.3.1.23, 2.3.1.51
   palmitoleoyl-CoA(4-) + 1-acyl-sn-glycerol 3-phosphate (16:1) → coenzyme A + phosphatidate (1-16:1, 2-16:1)  (endoplasmic reticulum membrane)
   Evidence: PMID 22345606

149. PA phosphatase (1-16:1, 2-16:1), ER membrane, EC 3.1.3.4
   H2O + phosphatidate (1-16:1, 2-16:1) → 2 H+ + phosphate + diglyceride (1-16:1, 2-16:1)  (endoplasmic reticulum membrane)
   Evidence: PMID 22345606
   Note: model.S(1281,1038) curated (PR #222)

150. diacylglycerol acyltransferase (1-16:1, 2-16:1, 3-16:0), ER membrane, EC 2.3.1.20, 2.3.1.22, 2.3.1.26
   palmitoyl-CoA + diglyceride (1-16:1, 2-16:1) → coenzyme A + triglyceride (1-16:1, 2-16:1, 3-16:0)  (endoplasmic reticulum membrane)
   Evidence: PMID 22345606

151. diacylglycerol acyltransferase (1-16:1, 2-16:1, 3-16:1), ER membrane, EC 2.3.1.20, 2.3.1.22, 2.3.1.26
   palmitoleoyl-CoA(4-) + diglyceride (1-16:1, 2-16:1) → coenzyme A + triglyceride (1-16:1, 2-16:1, 3-16:1)  (endoplasmic reticulum membrane)
   Evidence: PMID 22345606

152. diacylglycerol acyltransferase (1-16:1, 2-16:1, 3-18:0), ER membrane, EC 2.3.1.20, 2.3.1.22, 2.3.1.26
   stearoyl-CoA + diglyceride (1-16:1, 2-16:1) → coenzyme A + triglyceride (1-16:1, 2-16:1, 3-18:0)  (endoplasmic reticulum membrane)
   Evidence: PMID 22345606

153. diacylglycerol acyltransferase (1-16:1, 2-16:1, 3-18:1), ER membrane, EC 2.3.1.20, 2.3.1.22, 2.3.1.26
   oleoyl-CoA + diglyceride (1-16:1, 2-16:1) → coenzyme A + triglyceride (1-16:1, 2-16:1, 3-18:1)  (endoplasmic reticulum membrane)
   Evidence: PMID 22345606

154. 1-acyl-sn-glycerol-3-phosphate acyltransferase (1-16:1, 2-18:1), ER membrane, EC 2.3.1.23, 2.3.1.51
   oleoyl-CoA + 1-acyl-sn-glycerol 3-phosphate (16:1) → coenzyme A + phosphatidate (1-16:1, 2-18:1)  (endoplasmic reticulum membrane)
   Genes: LOA1 [YPR139C] or ALE1 [YOR175C]
   Evidence: PMID 22345606

155. PA phosphatase (1-16:1, 2-18:1), ER membrane, EC 3.1.3.4
   H2O + phosphatidate (1-16:1, 2-18:1) → 2 H+ + phosphate + diglyceride (1-16:1, 2-18:1)  (endoplasmic reticulum membrane)
   Evidence: PMID 22345606
   Note: model.S(1281,1039) curated (PR #222)

156. diacylglycerol acyltransferase (1-16:1, 2-18:1, 3-16:0), ER membrane, EC 2.3.1.20, 2.3.1.22, 2.3.1.26
   palmitoyl-CoA + diglyceride (1-16:1, 2-18:1) → coenzyme A + triglyceride (1-16:1, 2-18:1, 3-16:0)  (endoplasmic reticulum membrane)
   Evidence: PMID 22345606

157. diacylglycerol acyltransferase (1-16:1, 2-18:1, 3-16:1), ER membrane, EC 2.3.1.20, 2.3.1.22, 2.3.1.26
   palmitoleoyl-CoA(4-) + diglyceride (1-16:1, 2-18:1) → coenzyme A + triglyceride (1-16:1, 2-18:1, 3-16:1)  (endoplasmic reticulum membrane)
   Evidence: PMID 22345606

158. diacylglycerol acyltransferase (1-16:1, 2-18:1, 3-18:0), ER membrane, EC 2.3.1.20, 2.3.1.22, 2.3.1.26
   stearoyl-CoA + diglyceride (1-16:1, 2-18:1) → coenzyme A + triglyceride (1-16:1, 2-18:1, 3-18:0)  (endoplasmic reticulum membrane)
   Evidence: PMID 22345606

159. diacylglycerol acyltransferase (1-16:1, 2-18:1, 3-18:1), ER membrane, EC 2.3.1.20, 2.3.1.22, 2.3.1.26
   oleoyl-CoA + diglyceride (1-16:1, 2-18:1) → coenzyme A + triglyceride (1-16:1, 2-18:1, 3-18:1)  (endoplasmic reticulum membrane)
   Evidence: PMID 22345606

160. glycerol-3-phosphate acyltransferase (18:0), ER membrane, EC 2.3.1.15, 2.3.1.42
   2 H+ + stearoyl-CoA + glycerol 3-phosphate → coenzyme A + 1-acyl-sn-glycerol 3-phosphate (18:0)  (endoplasmic reticulum membrane)
   Genes: GPT2 [YKR067W] or SCT1 [YBL011W]
   Evidence: PMID 22345606
   Note: model.S(1281,1002) curated (PR #222)

161. 1-acyl-sn-glycerol-3-phosphate acyltransferase (1-18:0, 2-16:1), ER membrane, EC 2.3.1.23, 2.3.1.51
   palmitoleoyl-CoA(4-) + 1-acyl-sn-glycerol 3-phosphate (18:0) → coenzyme A + phosphatidate (1-18:0, 2-16:1)  (endoplasmic reticulum membrane)
   Genes: LOA1 [YPR139C] or ALE1 [YOR175C]
   Evidence: PMID 22345606

162. PA phosphatase (1-18:0, 2-16:1), ER membrane, EC 3.1.3.4
   H2O + phosphatidate (1-18:0, 2-16:1) → 2 H+ + phosphate + diglyceride (1-18:0, 2-16:1)  (endoplasmic reticulum membrane)
   Evidence: PMID 22345606
   Note: model.S(1281,1040) curated (PR #222)

163. diacylglycerol acyltransferase (1-18:0, 2-16:1, 3-16:0), ER membrane, EC 2.3.1.20, 2.3.1.22, 2.3.1.26
   palmitoyl-CoA + diglyceride (1-18:0, 2-16:1) → coenzyme A + triglyceride (1-18:0, 2-16:1, 3-16:0)  (endoplasmic reticulum membrane)
   Evidence: PMID 22345606

164. diacylglycerol acyltransferase (1-18:0, 2-16:1, 3-16:1), ER membrane, EC 2.3.1.20, 2.3.1.22, 2.3.1.26
   palmitoleoyl-CoA(4-) + diglyceride (1-18:0, 2-16:1) → coenzyme A + triglyceride (1-18:0, 2-16:1, 3-16:1)  (endoplasmic reticulum membrane)
   Evidence: PMID 22345606

165. diacylglycerol acyltransferase (1-18:0, 2-16:1, 3-18:0), ER membrane, EC 2.3.1.20, 2.3.1.22, 2.3.1.26
   stearoyl-CoA + diglyceride (1-18:0, 2-16:1) → coenzyme A + triglyceride (1-18:0, 2-16:1, 3-18:0)  (endoplasmic reticulum membrane)
   Evidence: PMID 22345606

166. diacylglycerol acyltransferase (1-18:0, 2-16:1, 3-18:1), ER membrane, EC 2.3.1.20, 2.3.1.22, 2.3.1.26
   oleoyl-CoA + diglyceride (1-18:0, 2-16:1) → coenzyme A + triglyceride (1-18:0, 2-16:1, 3-18:1)  (endoplasmic reticulum membrane)
   Evidence: PMID 22345606

167. 1-acyl-sn-glycerol-3-phosphate acyltransferase (1-18:0, 2-18:1), ER membrane, EC 2.3.1.23, 2.3.1.51
   oleoyl-CoA + 1-acyl-sn-glycerol 3-phosphate (18:0) → coenzyme A + phosphatidate (1-18:0, 2-18:1)  (endoplasmic reticulum membrane)
   Genes: LOA1 [YPR139C] or ALE1 [YOR175C]
   Evidence: PMID 22345606

168. PA phosphatase (1-18:0, 2-18:1), ER membrane, EC 3.1.3.4
   H2O + phosphatidate (1-18:0, 2-18:1) → 2 H+ + phosphate + diglyceride (1-18:0, 2-18:1)  (endoplasmic reticulum membrane)
   Evidence: PMID 22345606
   Note: model.S(1281,1041) curated (PR #222)

169. diacylglycerol acyltransferase (1-18:0, 2-18:1, 3-16:0), ER membrane, EC 2.3.1.20, 2.3.1.22, 2.3.1.26
   palmitoyl-CoA + diglyceride (1-18:0, 2-18:1) → coenzyme A + triglyceride (1-18:0, 2-18:1, 3-16:0)  (endoplasmic reticulum membrane)
   Evidence: PMID 22345606

170. diacylglycerol acyltransferase (1-18:0, 2-18:1, 3-16:1), ER membrane, EC 2.3.1.20, 2.3.1.22, 2.3.1.26
   palmitoleoyl-CoA(4-) + diglyceride (1-18:0, 2-18:1) → coenzyme A + triglyceride (1-18:0, 2-18:1, 3-16:1)  (endoplasmic reticulum membrane)
   Evidence: PMID 22345606

171. diacylglycerol acyltransferase (1-18:0, 2-18:1, 3-18:0), ER membrane, EC 2.3.1.20, 2.3.1.22, 2.3.1.26
   stearoyl-CoA + diglyceride (1-18:0, 2-18:1) → coenzyme A + triglyceride (1-18:0, 2-18:1, 3-18:0)  (endoplasmic reticulum membrane)
   Evidence: PMID 22345606

172. diacylglycerol acyltransferase (1-18:0, 2-18:1, 3-18:1), ER membrane, EC 2.3.1.20, 2.3.1.22, 2.3.1.26
   oleoyl-CoA + diglyceride (1-18:0, 2-18:1) → coenzyme A + triglyceride (1-18:0, 2-18:1, 3-18:1)  (endoplasmic reticulum membrane)
   Evidence: PMID 22345606

173. glycerol-3-phosphate acyltransferase (18:1), ER membrane, EC 2.3.1.15, 2.3.1.42
   2 H+ + oleoyl-CoA + glycerol 3-phosphate → coenzyme A + 1-acyl-sn-glycerol 3-phosphate (18:1)  (endoplasmic reticulum membrane)
   Genes: GPT2 [YKR067W] or SCT1 [YBL011W]
   Evidence: PMID 22345606
   Note: model.S(1281,1003) curated (PR #222)

174. 1-acyl-sn-glycerol-3-phosphate acyltransferase (1-18:1, 2-16:1), ER membrane, EC 2.3.1.23, 2.3.1.51
   palmitoleoyl-CoA(4-) + 1-acyl-sn-glycerol 3-phosphate (18:1) → coenzyme A + phosphatidate (1-18:1, 2-16:1)  (endoplasmic reticulum membrane)
   Genes: LOA1 [YPR139C] or ALE1 [YOR175C]
   Evidence: PMID 22345606

175. PA phosphatase (1-18:1, 2-16:1), ER membrane, EC 3.1.3.4
   H2O + phosphatidate (1-18:1, 2-16:1) → 2 H+ + phosphate + diglyceride (1-18:1, 2-16:1)  (endoplasmic reticulum membrane)
   Evidence: PMID 22345606
   Note: model.S(1281,1042) curated (PR #222)

176. diacylglycerol acyltransferase (1-18:1, 2-16:1, 3-16:0), ER membrane, EC 2.3.1.20, 2.3.1.22, 2.3.1.26
   palmitoyl-CoA + diglyceride (1-18:1, 2-16:1) → coenzyme A + triglyceride (1-18:1, 2-16:1, 3-16:0)  (endoplasmic reticulum membrane)
   Evidence: PMID 22345606

177. diacylglycerol acyltransferase (1-18:1, 2-16:1, 3-16:1), ER membrane, EC 2.3.1.20, 2.3.1.22, 2.3.1.26
   palmitoleoyl-CoA(4-) + diglyceride (1-18:1, 2-16:1) → coenzyme A + triglyceride (1-18:1, 2-16:1, 3-16:1)  (endoplasmic reticulum membrane)
   Evidence: PMID 22345606

178. diacylglycerol acyltransferase (1-18:1, 2-16:1, 3-18:0), ER membrane, EC 2.3.1.20, 2.3.1.22, 2.3.1.26
   stearoyl-CoA + diglyceride (1-18:1, 2-16:1) → coenzyme A + triglyceride (1-18:1, 2-16:1, 3-18:0)  (endoplasmic reticulum membrane)
   Evidence: PMID 22345606

179. diacylglycerol acyltransferase (1-18:1, 2-16:1, 3-18:1), ER membrane, EC 2.3.1.20, 2.3.1.22, 2.3.1.26
   oleoyl-CoA + diglyceride (1-18:1, 2-16:1) → coenzyme A + triglyceride (1-18:1, 2-16:1, 3-18:1)  (endoplasmic reticulum membrane)
   Evidence: PMID 22345606

180. 1-acyl-sn-glycerol-3-phosphate acyltransferase (1-18:1, 2-18:1), ER membrane, EC 2.3.1.23, 2.3.1.51
   oleoyl-CoA + 1-acyl-sn-glycerol 3-phosphate (18:1) → coenzyme A + phosphatidate (1-18:1, 2-18:1)  (endoplasmic reticulum membrane)
   Genes: LOA1 [YPR139C] or ALE1 [YOR175C]
   Evidence: PMID 22345606

181. PA phosphatase (1-18:1, 2-18:1), ER membrane, EC 3.1.3.4
   H2O + phosphatidate (1-18:1, 2-18:1) → 2 H+ + phosphate + diglyceride (1-18:1, 2-18:1)  (endoplasmic reticulum membrane)
   Evidence: PMID 22345606
   Note: model.S(1281,1043) curated (PR #222)

182. diacylglycerol acyltransferase (1-18:1, 2-18:1, 3-16:0), ER membrane, EC 2.3.1.20, 2.3.1.22, 2.3.1.26
   palmitoyl-CoA + diglyceride (1-18:1, 2-18:1) → coenzyme A + triglyceride (1-18:1, 2-18:1, 3-16:0)  (endoplasmic reticulum membrane)
   Evidence: PMID 22345606

183. diacylglycerol acyltransferase (1-18:1, 2-18:1, 3-16:1), ER membrane, EC 2.3.1.20, 2.3.1.22, 2.3.1.26
   palmitoleoyl-CoA(4-) + diglyceride (1-18:1, 2-18:1) → coenzyme A + triglyceride (1-18:1, 2-18:1, 3-16:1)  (endoplasmic reticulum membrane)
   Evidence: PMID 22345606

184. diacylglycerol acyltransferase (1-18:1, 2-18:1, 3-18:0), ER membrane, EC 2.3.1.20, 2.3.1.22, 2.3.1.26
   stearoyl-CoA + diglyceride (1-18:1, 2-18:1) → coenzyme A + triglyceride (1-18:1, 2-18:1, 3-18:0)  (endoplasmic reticulum membrane)
   Evidence: PMID 22345606

185. diacylglycerol acyltransferase (1-18:1, 2-18:1, 3-18:1), ER membrane, EC 2.3.1.20, 2.3.1.22, 2.3.1.26
   oleoyl-CoA + diglyceride (1-18:1, 2-18:1) → coenzyme A + triglyceride (1-18:1, 2-18:1, 3-18:1)  (endoplasmic reticulum membrane)
   Evidence: PMID 22345606

186. dihydroxyacetone phosphate acyltransferase (16:0), ER membrane, EC 2.3.1.15, 2.3.1.42
   2 H+ + palmitoyl-CoA + dihydroxyacetone phosphate → coenzyme A + acylglycerone phosphate (16:0)  (endoplasmic reticulum membrane)
   Genes: GPT2 [YKR067W] or SCT1 [YBL011W]
   Evidence: PMID 22345606
   Note: model.S(1281,1004) curated (PR #222)

187. dihydroxyacetone phosphate acyltransferase (16:1), ER membrane, EC 2.3.1.15, 2.3.1.42
   2 H+ + palmitoleoyl-CoA(4-) + dihydroxyacetone phosphate → coenzyme A + acylglycerone phosphate (16:1)  (endoplasmic reticulum membrane)
   Evidence: PMID 22345606
   Note: model.S(1281,1005) curated (PR #222)

188. dihydroxyacetone phosphate acyltransferase (18:0), ER membrane, EC 2.3.1.15, 2.3.1.42
   2 H+ + stearoyl-CoA + dihydroxyacetone phosphate → coenzyme A + acylglycerone phosphate (18:0)  (endoplasmic reticulum membrane)
   Genes: GPT2 [YKR067W] or SCT1 [YBL011W]
   Evidence: PMID 22345606
   Note: model.S(1281,1006) curated (PR #222)

189. dihydroxyacetone phosphate acyltransferase (18:1), ER membrane, EC 2.3.1.15, 2.3.1.42
   2 H+ + oleoyl-CoA + dihydroxyacetone phosphate → coenzyme A + acylglycerone phosphate (18:1)  (endoplasmic reticulum membrane)
   Genes: GPT2 [YKR067W] or SCT1 [YBL011W]
   Evidence: PMID 22345606
   Note: model.S(1281,1007) curated (PR #222)

190. glycerol-3-phosphate acyltransferase (16:0), lipid particle, EC 2.3.1.15, 2.3.1.42
   glycerol 3-phosphate [lipid particle] + 2 H+ [endoplasmic reticulum membrane] + palmitoyl-CoA [lipid particle] → coenzyme A [lipid particle] + 1-acyl-sn-glycerol 3-phosphate (16:0) [lipid particle]
   Genes: GPT2 [YKR067W] or SCT1 [YBL011W]
   Evidence: PMID 22345606
   Note: model.S(1281,1008) curated (PR #222)

191. 1-acyl-sn-glycerol-3-phosphate acyltransferase (1-16:0, 2-18:1), lipid particle, EC 2.3.1.51, 3.1.1.3
   oleoyl-CoA + 1-acyl-sn-glycerol 3-phosphate (16:0) → coenzyme A + phosphatidate (1-16:0, 2-18:1)  (lipid particle)
   Genes: LOA1 [YPR139C] or SLC1 [YDL052C]
   Evidence: PMID 22345606

192. glycerol-3-phosphate acyltransferase (16:1), lipid particle, EC 2.3.1.15, 2.3.1.42
   glycerol 3-phosphate [lipid particle] + 2 H+ [endoplasmic reticulum membrane] + palmitoleoyl-CoA(4-) [lipid particle] → coenzyme A [lipid particle] + 1-acyl-sn-glycerol 3-phosphate (16:1) [lipid particle]
   Genes: GPT2 [YKR067W] or SCT1 [YBL011W]
   Evidence: PMID 22345606
   Note: model.S(1281,1009) curated (PR #222)

193. 1-acyl-sn-glycerol-3-phosphate acyltransferase (1-16:1, 2-18:1), lipid particle, EC 2.3.1.51, 3.1.1.3
   oleoyl-CoA + 1-acyl-sn-glycerol 3-phosphate (16:1) → coenzyme A + phosphatidate (1-16:1, 2-18:1)  (lipid particle)
   Genes: LOA1 [YPR139C] or SLC1 [YDL052C]
   Evidence: PMID 22345606

194. glycerol-3-phosphate acyltransferase (18:0), lipid particle, EC 2.3.1.15, 2.3.1.42
   glycerol 3-phosphate [lipid particle] + 2 H+ [endoplasmic reticulum membrane] + stearoyl-CoA [lipid particle] → coenzyme A [lipid particle] + 1-acyl-sn-glycerol 3-phosphate (18:0) [lipid particle]
   Genes: GPT2 [YKR067W] or SCT1 [YBL011W]
   Evidence: PMID 22345606
   Note: model.S(1281,1010) curated (PR #222)

195. 1-acyl-sn-glycerol-3-phosphate acyltransferase (1-18:0, 2-18:1), lipid particle, EC 2.3.1.51, 3.1.1.3
   oleoyl-CoA + 1-acyl-sn-glycerol 3-phosphate (18:0) → coenzyme A + phosphatidate (1-18:0, 2-18:1)  (lipid particle)
   Genes: LOA1 [YPR139C] or SLC1 [YDL052C]
   Evidence: PMID 22345606

196. glycerol-3-phosphate acyltransferase (18:1), lipid particle, EC 2.3.1.15, 2.3.1.42
   glycerol 3-phosphate [lipid particle] + 2 H+ [endoplasmic reticulum membrane] + oleoyl-CoA [lipid particle] → coenzyme A [lipid particle] + 1-acyl-sn-glycerol 3-phosphate (18:1) [lipid particle]
   Genes: GPT2 [YKR067W] or SCT1 [YBL011W]
   Evidence: PMID 22345606
   Note: model.S(1281,1011) curated (PR #222)

197. 1-acyl-sn-glycerol-3-phosphate acyltransferase (1-18:1, 2-18:1), lipid particle, EC 2.3.1.51, 3.1.1.3
   oleoyl-CoA + 1-acyl-sn-glycerol 3-phosphate (18:1) → coenzyme A + phosphatidate (1-18:1, 2-18:1)  (lipid particle)
   Genes: LOA1 [YPR139C] or SLC1 [YDL052C] or TGL4 [YKR089C] or TGL5 [YOR081C]
   Evidence: PMID 22345606

198. dihydroxyacetone phosphate acyltransferase (16:0), lipid particle, EC 2.3.1.15, 2.3.1.42
   dihydroxyacetone phosphate + 2 H+ + palmitoyl-CoA → coenzyme A + acylglycerone phosphate (16:0)  (lipid particle)
   Genes: GPT2 [YKR067W]
   Evidence: PMID 22345606
   Note: model.S(605,1012) curated (PR #222)

199. dihydroxyacetone phosphate acyltransferase (16:1), lipid particle, EC 2.3.1.15, 2.3.1.42
   dihydroxyacetone phosphate + 2 H+ + palmitoleoyl-CoA(4-) → coenzyme A + acylglycerone phosphate (16:1)  (lipid particle)
   Evidence: PMID 22345606
   Note: model.S(605,1013) curated (PR #222)

200. dihydroxyacetone phosphate acyltransferase (18:0), lipid particle, EC 2.3.1.15, 2.3.1.42
   dihydroxyacetone phosphate + 2 H+ + stearoyl-CoA → coenzyme A + acylglycerone phosphate (18:0)  (lipid particle)
   Genes: GPT2 [YKR067W]
   Evidence: PMID 22345606
   Note: model.S(605,1014) curated (PR #222)

201. dihydroxyacetone phosphate acyltransferase (18:1), lipid particle, EC 2.3.1.15, 2.3.1.42
   dihydroxyacetone phosphate + 2 H+ + oleoyl-CoA → coenzyme A + acylglycerone phosphate (18:1)  (lipid particle)
   Genes: GPT2 [YKR067W]
   Evidence: PMID 22345606
   Note: model.S(605,1015) curated (PR #222)

202. lysoPA phosphatase (16:0), cytoplasm
   H2O + 1-acyl-sn-glycerol 3-phosphate (16:0) → 2 H+ + phosphate + 1-monoglyceride (16:0)  (cytoplasm)
   Evidence: PMID 22345606
   Note: model.S(601,1914) curated (PR #222)

203. lysoPA phosphatase (16:1), cytoplasm
   H2O + 1-acyl-sn-glycerol 3-phosphate (16:1) → 2 H+ + phosphate + 1-monoglyceride (16:1)  (cytoplasm)
   Evidence: PMID 22345606
   Note: model.S(601,1915) curated (PR #222)

204. lysoPA phosphatase (18:0), cytoplasm
   H2O + 1-acyl-sn-glycerol 3-phosphate (18:0) → 2 H+ + phosphate + 1-monoglyceride (18:0)  (cytoplasm)
   Evidence: PMID 22345606
   Note: model.S(601,1916) curated (PR #222)

205. lysoPA phosphatase (18:1), cytoplasm
   H2O + 1-acyl-sn-glycerol 3-phosphate (18:1) → 2 H+ + phosphate + 1-monoglyceride (18:1)  (cytoplasm)
   Evidence: PMID 22345606
   Note: model.S(601,1917) curated (PR #222)

206. lysoPA phosphatase (16:0), vacuolar membrane, EC 3.1.3.4, 3.1.3.81
   H2O + 1-acyl-sn-glycerol 3-phosphate (16:0) → phosphate + 2 H+ + 1-monoglyceride (16:0)  (vacuolar membrane)
   Evidence: PMID 22345606
   Note: model.S(1658,1918) curated (PR #222)

207. lysoPA phosphatase (16:1), vacuolar membrane, EC 3.1.3.4, 3.1.3.81
   H2O + 1-acyl-sn-glycerol 3-phosphate (16:1) → phosphate + 2 H+ + 1-monoglyceride (16:1)  (vacuolar membrane)
   Evidence: PMID 22345606
   Note: model.S(1658,1919) curated (PR #222)

208. lysoPA phosphatase (18:0), vacuolar membrane, EC 3.1.3.4, 3.1.3.81
   H2O + 1-acyl-sn-glycerol 3-phosphate (18:0) → phosphate + 2 H+ + 1-monoglyceride (18:0)  (vacuolar membrane)
   Evidence: PMID 22345606
   Note: model.S(1658,1920) curated (PR #222)

209. lysoPA phosphatase (18:1), vacuolar membrane, EC 3.1.3.4, 3.1.3.81
   H2O + 1-acyl-sn-glycerol 3-phosphate (18:1) → phosphate + 2 H+ + 1-monoglyceride (18:1)  (vacuolar membrane)
   Evidence: PMID 22345606
   Note: model.S(1658,1921) curated (PR #222)

210. lysoPA phosphatase (16:0), Golgi membrane, EC 3.1.3.-, 3.1.3.4
   H2O + 1-acyl-sn-glycerol 3-phosphate (16:0) → phosphate + 2 H+ + 1-monoglyceride (16:0)  (Golgi membrane)
   Evidence: PMID 22345606
   Note: model.S(1640,1922) curated (PR #222)

211. lysoPA phosphatase (16:1), Golgi membrane, EC 3.1.3.-, 3.1.3.4
   H2O + 1-acyl-sn-glycerol 3-phosphate (16:1) → phosphate + 2 H+ + 1-monoglyceride (16:1)  (Golgi membrane)
   Evidence: PMID 22345606
   Note: model.S(1640,1923) curated (PR #222)

212. lysoPA phosphatase (18:0), Golgi membrane, EC 3.1.3.-, 3.1.3.4
   H2O + 1-acyl-sn-glycerol 3-phosphate (18:0) → phosphate + 2 H+ + 1-monoglyceride (18:0)  (Golgi membrane)
   Evidence: PMID 22345606
   Note: model.S(1640,1924) curated (PR #222)

213. lysoPA phosphatase (18:1), Golgi membrane, EC 3.1.3.-, 3.1.3.4
   H2O + 1-acyl-sn-glycerol 3-phosphate (18:1) → phosphate + 2 H+ + 1-monoglyceride (18:1)  (Golgi membrane)
   Evidence: PMID 22345606
   Note: model.S(1640,1925) curated (PR #222)

214. DAG lipase (1-16:0, 2-18:1), mitochondrion, EC 3.1.1.3
   H2O + diglyceride (1-16:0, 2-18:1) → H+ + 1-monoglyceride (16:0) + oleate  (mitochondrion)
   Evidence: PMID 22345606

215. DAG lipase (1-16:1, 2-18:1), mitochondrion, EC 3.1.1.3
   H2O + diglyceride (1-16:1, 2-18:1) → H+ + oleate + 1-monoglyceride (16:1)  (mitochondrion)
   Evidence: PMID 22345606

216. DAG lipase (1-18:0, 2-18:1), mitochondrion, EC 3.1.1.3
   H2O + diglyceride (1-18:0, 2-18:1) → H+ + oleate + 1-monoglyceride (18:0)  (mitochondrion)
   Evidence: PMID 22345606

217. DAG lipase (1-18:1, 2-18:1), mitochondrion, EC 3.1.1.3
   H2O + diglyceride (1-18:1, 2-18:1) → H+ + oleate + 1-monoglyceride (18:1)  (mitochondrion)
   Genes: TGL2 [YDR058C]
   Evidence: PMID 22345606

218. PC phospholipase A2 (1-16:0, 2-16:1), lipid particle, EC 3.1.1.3
   H2O + phosphatidylcholine (1-16:0, 2-16:1) → H+ + palmitoleate + 1-acylglycerophosphocholine (16:0)  (lipid particle)
   Genes: LPL1 [YOR059C]
   Evidence: PMID 22345606

219. PC phospholipase A2 (1-16:1, 2-16:1), lipid particle, EC 3.1.1.3
   H2O + phosphatidylcholine (1-16:1, 2-16:1) → H+ + palmitoleate + 1-acylglycerophosphocholine (16:1)  (lipid particle)
   Genes: LPL1 [YOR059C]
   Evidence: PMID 22345606

220. PC phospholipase A2 (1-18:0, 2-16:1), lipid particle, EC 3.1.1.3
   H2O + phosphatidylcholine (1-18:0, 2-16:1) → H+ + palmitoleate + 1-acylglycerophosphocholine (18:0)  (lipid particle)
   Genes: LPL1 [YOR059C]
   Evidence: PMID 22345606

221. PC phospholipase A2 (1-18:1, 2-16:1), lipid particle, EC 3.1.1.3
   H2O + phosphatidylcholine (1-18:1, 2-16:1) → H+ + palmitoleate + 1-acylglycerophosphocholine (18:1)  (lipid particle)
   Genes: LPL1 [YOR059C]
   Evidence: PMID 22345606

222. PC phospholipase A2 (1-16:0, 2-18:1), lipid particle, EC 3.1.1.3
   H2O + phosphatidylcholine (1-16:0, 2-18:1) → H+ + oleate + 1-acylglycerophosphocholine (16:0)  (lipid particle)
   Genes: LPL1 [YOR059C]
   Evidence: PMID 22345606

223. PC phospholipase A2 (1-16:1, 2-18:1), lipid particle, EC 3.1.1.3
   H2O + phosphatidylcholine (1-16:1, 2-18:1) → H+ + oleate + 1-acylglycerophosphocholine (16:1)  (lipid particle)
   Genes: LPL1 [YOR059C]
   Evidence: PMID 22345606

224. PC phospholipase A2 (1-18:0, 2-18:1), lipid particle, EC 3.1.1.3
   H2O + phosphatidylcholine (1-18:0, 2-18:1) → H+ + oleate + 1-acylglycerophosphocholine (18:0)  (lipid particle)
   Genes: LPL1 [YOR059C]
   Evidence: PMID 22345606

225. PC phospholipase A2 (1-18:1, 2-18:1), lipid particle, EC 3.1.1.3
   H2O + phosphatidylcholine (1-18:1, 2-18:1) → H+ + oleate + 1-acylglycerophosphocholine (18:1)  (lipid particle)
   Genes: LPL1 [YOR059C]
   Evidence: PMID 22345606

226. PE phospholipase A2 (1-16:0, 2-16:1), lipid particle, EC 3.1.1.3
   H2O + phosphatidylethanolamine (1-16:0, 2-16:1) → H+ + palmitoleate + 1-acylglycerophosphoethanolamine (16:0)  (lipid particle)
   Evidence: PMID 22345606

227. lysoPE (1-16:0) oleoyl-CoA acyltransferase, lipid particle, EC 3.1.1.3
   oleoyl-CoA + 1-acylglycerophosphoethanolamine (16:0) → coenzyme A + phosphatidylethanolamine (1-16:0, 2-18:1)  (lipid particle)
   Evidence: PMID 20016004

228. PE phospholipase A2 (1-16:0, 2-18:1), lipid particle, EC 3.1.1.3
   H2O + phosphatidylethanolamine (1-16:0, 2-18:1) → H+ + oleate + 1-acylglycerophosphoethanolamine (16:0)  (lipid particle)
   Evidence: PMID 22345606

229. PE phospholipase A2 (1-16:1, 2-16:1), lipid particle, EC 3.1.1.3
   H2O + phosphatidylethanolamine (1-16:1, 2-16:1) → H+ + palmitoleate + 1-acylglycerophosphoethanolamine (16:1)  (lipid particle)
   Genes: LPL1 [YOR059C]
   Evidence: PMID 22345606

230. lysoPE (1-16:1) oleoyl-CoA acyltransferase, lipid particle, EC 3.1.1.3
   oleoyl-CoA + 1-acylglycerophosphoethanolamine (16:1) → coenzyme A + phosphatidylethanolamine (1-16:1, 2-18:1)  (lipid particle)
   Genes: SLC1 [YDL052C]
   Evidence: PMID 20016004

231. PE phospholipase A2 (1-16:1, 2-18:1), lipid particle, EC 3.1.1.3
   H2O + phosphatidylethanolamine (1-16:1, 2-18:1) → H+ + oleate + 1-acylglycerophosphoethanolamine (16:1)  (lipid particle)
   Genes: LPL1 [YOR059C]
   Evidence: PMID 22345606

232. PE phospholipase A2 (1-18:0, 2-16:1), lipid particle, EC 3.1.1.3
   H2O + phosphatidylethanolamine (1-18:0, 2-16:1) → H+ + palmitoleate + 1-acylglycerophosphoethanolamine (18:0)  (lipid particle)
   Evidence: PMID 22345606

233. lysoPE (1-18:0) oleoyl-CoA acyltransferase, lipid particle, EC 3.1.1.3
   oleoyl-CoA + 1-acylglycerophosphoethanolamine (18:0) → coenzyme A + phosphatidylethanolamine (1-18:0, 2-18:1)  (lipid particle)
   Evidence: PMID 20016004

234. PE phospholipase A2 (1-18:0, 2-18:1), lipid particle, EC 3.1.1.3
   H2O + phosphatidylethanolamine (1-18:0, 2-18:1) → H+ + oleate + 1-acylglycerophosphoethanolamine (18:0)  (lipid particle)
   Evidence: PMID 22345606

235. PE phospholipase A2 (1-18:1, 2-16:1), lipid particle, EC 3.1.1.3
   H2O + phosphatidylethanolamine (1-18:1, 2-16:1) → H+ + palmitoleate + 1-acylglycerophosphoethanolamine (18:1)  (lipid particle)
   Evidence: PMID 22345606

236. lysoPE (1-18:1) oleoyl-CoA acyltransferase, lipid particle, EC 3.1.1.3
   oleoyl-CoA + 1-acylglycerophosphoethanolamine (18:1) → coenzyme A + phosphatidylethanolamine (1-18:1, 2-18:1)  (lipid particle)
   Evidence: PMID 20016004

237. PE phospholipase A2 (1-18:1, 2-18:1), lipid particle, EC 3.1.1.3
   H2O + phosphatidylethanolamine (1-18:1, 2-18:1) → H+ + oleate + 1-acylglycerophosphoethanolamine (18:1)  (lipid particle)
   Evidence: PMID 22345606

238. acyl-CoA:sn-glycerol-3-phosphate 1-O-acyltransferase, EC 2.3.1.51
   Acyl-CoA + 1-acyl-sn-glycerol 3-phosphate ⇌ coenzyme A + 1,2-diacyl-sn-glycerol 3-phosphate  (endoplasmic reticulum)
   Genes: LOA1 [YPR139C] or SLC1 [YDL052C] or ALE1 [YOR175C]
   Note: added after new annotation (PR #142)

Subsystem: Glycerolipid metabolism